AGORA2 Cutibacterium acnes HL056PA1: Urea cycle
Organism: Cutibacterium acnes HL056PA1
9 reactions and 10 genes.

1. N-acetylglutamate synthase, EC 2.3.1.1
   Acetyl-CoA + L-glutamate => N-acetyl-L-glutamate(2-) + CoA + H+  (cytosol)
   Genes: 765119.3.1909_19_1.peg or 765119.3.1909_19_1.peg

2. Acetylornithine deacetylase, reversible, EC 3.5.1.14, 3.5.1.16
   N(2)-acetyl-L-ornithine + H2O <=> Acetate + Ornithine  (cytosol)
   Genes: 765119.3.1911_8.peg

3. Glycine Amidinotransferase, Cytosolic, EC 2.1.4.1
   L-arginine + Glycine <=> guanidinoacetic acid + Ornithine  (cytosol)
   Genes: HMPREF9617_RS09335 or WP_002520051.1

4. ornithine carbamoyltransferase, EC 2.1.3.3
   Carbamoyl phosphate + Ornithine <=> L-citrulline + H+ + phosphate  (cytosol)
   Genes: 765119.3.1568_21.peg

5. Ornithine Decarboxylase, EC 4.1.1.17
   H+ + Ornithine => CO2 + Putrescine  (cytosol)
   Genes: WP_002516817.1 or HMPREF9617_RS04580

6. Spermidine Synthase, EC 2.5.1.16
   S-Adenosylmethioninamine + Putrescine => 5-Methylthioadenosine + H+ + Spermidine  (cytosol)
   Genes: WP_002519472.1

7. N-acetyl-g-glutamyl-phosphate reductase, EC 1.2.1.38
   2-acetamido-5-oxopentanoate + NADP+ + phosphate <=> N-acetyl-L-gamma-glutamyl phosphate(3-) + H+ + NADPH  (cytosol)
   Genes: 765119.3.1910.peg

8. Arginase, EC 3.5.3.1
   L-arginine + H2O => Ornithine + Urea  (cytosol)
   Genes: WP_002519715.1

9. L-Glutamate 5-Semialdehyde Dehydratase (Spontaneous)
   L-Glutamate 5-semialdehyde => 1-Pyrroline-5-carboxylate + H2O + H+  (cytosol)